Model Exported from COBRA Toolbox (emilpaulitz/PCM): Water-water cycle (part 30 of 43)
Organism: an organism or community that the file does not name
1219 reactions and 68 genes.

- 2 H2O, water [chloroplast] + 4 H+, proton [chloroplast] + 4 Photon [chloroplast] + 2 Plastoquinone-9 [chloroplast] + 0.00586738 prot_G00210 [chloroplast] + 0.00847227 prot_G00221 [chloroplast] + 0.0043989 prot_G00256 [chloroplast] + 0.00851752 prot_G00338 [chloroplast] + 0.00354605 prot_G00504 [chloroplast] + 0.00411388 prot_G00621 [chloroplast] + 0.00334461 prot_G00713 [chloroplast] + 0.0106049 prot_G00799 [chloroplast] + 0.00721216 prot_G01132 [chloroplast] + 0.0170967 prot_G01548 [chloroplast] + 0.0118793 prot_G01573 [chloroplast] + 0.0254697 prot_G01602 [chloroplast] + 0.0033811 prot_G01624 [chloroplast] + 0.00330264 prot_G01630 [chloroplast] + 0.0112498 prot_G01666 [chloroplast] + 0.00150243 prot_P56781 [chloroplast] + 0.0025454 prot_P56782 [chloroplast] + 0.00239724 prot_P56790 [chloroplast] + 0.00163125 prot_P60129 [chloroplast] + 0.00139477 prot_P61839 [chloroplast] + 0.00161446 prot_P62095 [chloroplast] + 0.00152104 prot_P62100 [chloroplast] + 0.00138054 prot_P62109 [chloroplast] + 0.00172321 prot_P62113 [chloroplast] => O2, oxygen [chloroplast] + 4 H+, proton [thylakoidLumen] + 2 Plastoquinol-9 [chloroplast]. photosystem II (EC 1.10.3.9), encoded by ATIshikawa_CG10200 and ATIshikawa_CG10250 and ATIshikawa_CG10300 and ATIshikawa_CG11170 and ATIshikawa_CG11190 and ATIshikawa_CG11460 and ATIshikawa_1G15610 and ATIshikawa_1G42930 and ATIshikawa_1G60460 and ATIshikawa_1G71010 and ATIshikawa_2G14360 and ATIshikawa_2G29790 and ATIshikawa_3G30240 and ATIshikawa_3G46160 and ATIshikawa_4G28850 and AtCg00070 and AtCg00080 and AtCg00220 and AtCg00300 and AtCg00550 and AtCg00560 and AtCg00570 and AtCg00690 and AtCg00700. KEGG R09503; MetaNetX MNXR112923.
- 2 H2O, water [chloroplast] + 4 H+, proton [chloroplast] + 4 Photon [chloroplast] + 2 Plastoquinone-9 [chloroplast] + 0.00586738 prot_G00210 [chloroplast] + 0.00847227 prot_G00221 [chloroplast] + 0.0043989 prot_G00256 [chloroplast] + 0.00851752 prot_G00338 [chloroplast] + 0.00354605 prot_G00504 [chloroplast] + 0.00411388 prot_G00621 [chloroplast] + 0.00334461 prot_G00713 [chloroplast] + 0.0106049 prot_G00799 [chloroplast] + 0.00721216 prot_G01132 [chloroplast] + 0.0033811 prot_G01571 [chloroplast] + 0.0118793 prot_G01573 [chloroplast] + 0.0254697 prot_G01602 [chloroplast] + 0.00330264 prot_G01630 [chloroplast] + 0.0112498 prot_G01666 [chloroplast] + 0.0170967 prot_G01700 [chloroplast] + 0.00150243 prot_P56781 [chloroplast] + 0.0025454 prot_P56782 [chloroplast] + 0.00239724 prot_P56790 [chloroplast] + 0.00163125 prot_P60129 [chloroplast] + 0.00139477 prot_P61839 [chloroplast] + 0.00161446 prot_P62095 [chloroplast] + 0.00152104 prot_P62100 [chloroplast] + 0.00138054 prot_P62109 [chloroplast] + 0.00172321 prot_P62113 [chloroplast] => O2, oxygen [chloroplast] + 4 H+, proton [thylakoidLumen] + 2 Plastoquinol-9 [chloroplast]. photosystem II (EC 1.10.3.9), encoded by ATIshikawa_CG10200 and ATIshikawa_CG10250 and ATIshikawa_CG10300 and ATIshikawa_CG11170 and ATIshikawa_CG11180 and ATIshikawa_CG11470 and ATIshikawa_1G15610 and ATIshikawa_1G42930 and ATIshikawa_1G60460 and ATIshikawa_1G71010 and ATIshikawa_2G14360 and ATIshikawa_2G29790 and ATIshikawa_3G30240 and ATIshikawa_3G46160 and ATIshikawa_4G28850 and AtCg00070 and AtCg00080 and AtCg00220 and AtCg00300 and AtCg00550 and AtCg00560 and AtCg00570 and AtCg00690 and AtCg00700. KEGG R09503; MetaNetX MNXR112923.
- 2 H2O, water [chloroplast] + 4 H+, proton [chloroplast] + 4 Photon [chloroplast] + 2 Plastoquinone-9 [chloroplast] + 0.00586738 prot_G00210 [chloroplast] + 0.00847227 prot_G00221 [chloroplast] + 0.0043989 prot_G00256 [chloroplast] + 0.00851752 prot_G00338 [chloroplast] + 0.00354605 prot_G00504 [chloroplast] + 0.00411388 prot_G00621 [chloroplast] + 0.00334461 prot_G00713 [chloroplast] + 0.0106049 prot_G00799 [chloroplast] + 0.00721216 prot_G01132 [chloroplast] + 0.0033811 prot_G01624 [chloroplast] + 0.00330264 prot_G01630 [chloroplast] + 0.0170967 prot_G01661 [chloroplast] + 0.0112498 prot_G01666 [chloroplast] + 0.0118793 prot_G01703 [chloroplast] + 0.0254697 prot_G01707 [chloroplast] + 0.00150243 prot_P56781 [chloroplast] + 0.0025454 prot_P56782 [chloroplast] + 0.00239724 prot_P56790 [chloroplast] + 0.00163125 prot_P60129 [chloroplast] + 0.00139477 prot_P61839 [chloroplast] + 0.00161446 prot_P62095 [chloroplast] + 0.00152104 prot_P62100 [chloroplast] + 0.00138054 prot_P62109 [chloroplast] + 0.00172321 prot_P62113 [chloroplast] => O2, oxygen [chloroplast] + 4 H+, proton [thylakoidLumen] + 2 Plastoquinol-9 [chloroplast]. photosystem II (EC 1.10.3.9), encoded by ATIshikawa_CG10140 and ATIshikawa_CG10200 and ATIshikawa_CG10510 and ATIshikawa_CG11170 and ATIshikawa_CG11190 and ATIshikawa_CG11340 and ATIshikawa_1G15610 and ATIshikawa_1G42930 and ATIshikawa_1G60460 and ATIshikawa_1G71010 and ATIshikawa_2G14360 and ATIshikawa_2G29790 and ATIshikawa_3G30240 and ATIshikawa_3G46160 and ATIshikawa_4G28850 and AtCg00070 and AtCg00080 and AtCg00220 and AtCg00300 and AtCg00550 and AtCg00560 and AtCg00570 and AtCg00690 and AtCg00700. KEGG R09503; MetaNetX MNXR112923.
- 2 H2O, water [chloroplast] + 4 H+, proton [chloroplast] + 4 Photon [chloroplast] + 2 Plastoquinone-9 [chloroplast] + 0.00586738 prot_G00210 [chloroplast] + 0.00847227 prot_G00221 [chloroplast] + 0.0043989 prot_G00256 [chloroplast] + 0.00851752 prot_G00338 [chloroplast] + 0.00354605 prot_G00504 [chloroplast] + 0.00411388 prot_G00621 [chloroplast] + 0.00334461 prot_G00713 [chloroplast] + 0.0106049 prot_G00799 [chloroplast] + 0.00721216 prot_G01132 [chloroplast] + 0.00330264 prot_G01630 [chloroplast] + 0.0112498 prot_G01666 [chloroplast] + 0.0170967 prot_G01700 [chloroplast] + 0.0118793 prot_G01703 [chloroplast] + 0.0033811 prot_G01706 [chloroplast] + 0.0254697 prot_G01707 [chloroplast] + 0.00150243 prot_P56781 [chloroplast] + 0.0025454 prot_P56782 [chloroplast] + 0.00239724 prot_P56790 [chloroplast] + 0.00163125 prot_P60129 [chloroplast] + 0.00139477 prot_P61839 [chloroplast] + 0.00161446 prot_P62095 [chloroplast] + 0.00152104 prot_P62100 [chloroplast] + 0.00138054 prot_P62109 [chloroplast] + 0.00172321 prot_P62113 [chloroplast] => O2, oxygen [chloroplast] + 4 H+, proton [thylakoidLumen] + 2 Plastoquinol-9 [chloroplast]. photosystem II (EC 1.10.3.9), encoded by ATIshikawa_CG10140 and ATIshikawa_CG10200 and ATIshikawa_CG10510 and ATIshikawa_CG11170 and ATIshikawa_CG11180 and ATIshikawa_CG11350 and ATIshikawa_1G15610 and ATIshikawa_1G42930 and ATIshikawa_1G60460 and ATIshikawa_1G71010 and ATIshikawa_2G14360 and ATIshikawa_2G29790 and ATIshikawa_3G30240 and ATIshikawa_3G46160 and ATIshikawa_4G28850 and AtCg00070 and AtCg00080 and AtCg00220 and AtCg00300 and AtCg00550 and AtCg00560 and AtCg00570 and AtCg00690 and AtCg00700. KEGG R09503; MetaNetX MNXR112923.
- 2 H2O, water [chloroplast] + 4 H+, proton [chloroplast] + 4 Photon [chloroplast] + 2 Plastoquinone-9 [chloroplast] + 0.00586738 prot_G00210 [chloroplast] + 0.00847227 prot_G00221 [chloroplast] + 0.0043989 prot_G00256 [chloroplast] + 0.00851752 prot_G00338 [chloroplast] + 0.00354605 prot_G00504 [chloroplast] + 0.00411388 prot_G00621 [chloroplast] + 0.00334461 prot_G00713 [chloroplast] + 0.0106049 prot_G00799 [chloroplast] + 0.00721216 prot_G01132 [chloroplast] + 0.0118793 prot_G01577 [chloroplast] + 0.0033811 prot_G01624 [chloroplast] + 0.00330264 prot_G01630 [chloroplast] + 0.0254697 prot_G01643 [chloroplast] + 0.0170967 prot_G01661 [chloroplast] + 0.0112498 prot_G01666 [chloroplast] + 0.00150243 prot_P56781 [chloroplast] + 0.0025454 prot_P56782 [chloroplast] + 0.00239724 prot_P56790 [chloroplast] + 0.00163125 prot_P60129 [chloroplast] + 0.00139477 prot_P61839 [chloroplast] + 0.00161446 prot_P62095 [chloroplast] + 0.00152104 prot_P62100 [chloroplast] + 0.00138054 prot_P62109 [chloroplast] + 0.00172321 prot_P62113 [chloroplast] => O2, oxygen [chloroplast] + 4 H+, proton [thylakoidLumen] + 2 Plastoquinol-9 [chloroplast]. photosystem II (EC 1.10.3.9), encoded by ATIshikawa_CG10010 and ATIshikawa_CG10200 and ATIshikawa_CG10640 and ATIshikawa_CG11170 and ATIshikawa_CG11190 and ATIshikawa_CG11340 and ATIshikawa_1G15610 and ATIshikawa_1G42930 and ATIshikawa_1G60460 and ATIshikawa_1G71010 and ATIshikawa_2G14360 and ATIshikawa_2G29790 and ATIshikawa_3G30240 and ATIshikawa_3G46160 and ATIshikawa_4G28850 and AtCg00070 and AtCg00080 and AtCg00220 and AtCg00300 and AtCg00550 and AtCg00560 and AtCg00570 and AtCg00690 and AtCg00700. KEGG R09503; MetaNetX MNXR112923.
- 2 H2O, water [chloroplast] + 4 H+, proton [chloroplast] + 4 Photon [chloroplast] + 2 Plastoquinone-9 [chloroplast] + 0.00586738 prot_G00210 [chloroplast] + 0.00847227 prot_G00221 [chloroplast] + 0.0043989 prot_G00256 [chloroplast] + 0.00851752 prot_G00338 [chloroplast] + 0.00354605 prot_G00504 [chloroplast] + 0.00411388 prot_G00621 [chloroplast] + 0.00334461 prot_G00713 [chloroplast] + 0.0106049 prot_G00799 [chloroplast] + 0.00721216 prot_G01132 [chloroplast] + 0.0118793 prot_G01577 [chloroplast] + 0.00330264 prot_G01630 [chloroplast] + 0.0254697 prot_G01643 [chloroplast] + 0.0112498 prot_G01666 [chloroplast] + 0.0170967 prot_G01700 [chloroplast] + 0.0033811 prot_G01706 [chloroplast] + 0.00150243 prot_P56781 [chloroplast] + 0.0025454 prot_P56782 [chloroplast] + 0.00239724 prot_P56790 [chloroplast] + 0.00163125 prot_P60129 [chloroplast] + 0.00139477 prot_P61839 [chloroplast] + 0.00161446 prot_P62095 [chloroplast] + 0.00152104 prot_P62100 [chloroplast] + 0.00138054 prot_P62109 [chloroplast] + 0.00172321 prot_P62113 [chloroplast] => O2, oxygen [chloroplast] + 4 H+, proton [thylakoidLumen] + 2 Plastoquinol-9 [chloroplast]. photosystem II (EC 1.10.3.9), encoded by ATIshikawa_CG10010 and ATIshikawa_CG10200 and ATIshikawa_CG10640 and ATIshikawa_CG11170 and ATIshikawa_CG11180 and ATIshikawa_CG11350 and ATIshikawa_1G15610 and ATIshikawa_1G42930 and ATIshikawa_1G60460 and ATIshikawa_1G71010 and ATIshikawa_2G14360 and ATIshikawa_2G29790 and ATIshikawa_3G30240 and ATIshikawa_3G46160 and ATIshikawa_4G28850 and AtCg00070 and AtCg00080 and AtCg00220 and AtCg00300 and AtCg00550 and AtCg00560 and AtCg00570 and AtCg00690 and AtCg00700. KEGG R09503; MetaNetX MNXR112923.
- 2 H2O, water [chloroplast] + 4 H+, proton [chloroplast] + 4 Photon [chloroplast] + 2 Plastoquinone-9 [chloroplast] + 0.00586738 prot_G00210 [chloroplast] + 0.00847227 prot_G00221 [chloroplast] + 0.0043989 prot_G00256 [chloroplast] + 0.00851752 prot_G00338 [chloroplast] + 0.00354605 prot_G00504 [chloroplast] + 0.00411388 prot_G00621 [chloroplast] + 0.00334461 prot_G00713 [chloroplast] + 0.0106049 prot_G00799 [chloroplast] + 0.00721216 prot_G01132 [chloroplast] + 0.0263364 prot_G01553 [chloroplast] + 0.0118793 prot_G01577 [chloroplast] + 0.0033811 prot_G01624 [chloroplast] + 0.00330264 prot_G01630 [chloroplast] + 0.0112498 prot_G01666 [chloroplast] + 0.0170967 prot_G01700 [chloroplast] + 0.00150243 prot_P56781 [chloroplast] + 0.0025454 prot_P56782 [chloroplast] + 0.00239724 prot_P56790 [chloroplast] + 0.00163125 prot_P60129 [chloroplast] + 0.00139477 prot_P61839 [chloroplast] + 0.00161446 prot_P62095 [chloroplast] + 0.00152104 prot_P62100 [chloroplast] + 0.00138054 prot_P62109 [chloroplast] + 0.00172321 prot_P62113 [chloroplast] => O2, oxygen [chloroplast] + 4 H+, proton [thylakoidLumen] + 2 Plastoquinol-9 [chloroplast]. photosystem II (EC 1.10.3.9), encoded by ATIshikawa_CG10010 and ATIshikawa_CG10200 and ATIshikawa_CG10790 and ATIshikawa_CG11170 and ATIshikawa_CG11180 and ATIshikawa_CG11190 and ATIshikawa_1G15610 and ATIshikawa_1G42930 and ATIshikawa_1G60460 and ATIshikawa_1G71010 and ATIshikawa_2G14360 and ATIshikawa_2G29790 and ATIshikawa_3G30240 and ATIshikawa_3G46160 and ATIshikawa_4G28850 and AtCg00070 and AtCg00080 and AtCg00220 and AtCg00300 and AtCg00550 and AtCg00560 and AtCg00570 and AtCg00690 and AtCg00700. KEGG R09503; MetaNetX MNXR112923.
- 2 H2O, water [chloroplast] + 4 H+, proton [chloroplast] + 4 Photon [chloroplast] + 2 Plastoquinone-9 [chloroplast] + 0.00586738 prot_G00210 [chloroplast] + 0.00847227 prot_G00221 [chloroplast] + 0.0043989 prot_G00256 [chloroplast] + 0.00851752 prot_G00338 [chloroplast] + 0.00354605 prot_G00504 [chloroplast] + 0.00411388 prot_G00621 [chloroplast] + 0.00334461 prot_G00713 [chloroplast] + 0.0106049 prot_G00799 [chloroplast] + 0.00721216 prot_G01132 [chloroplast] + 0.0170967 prot_G01548 [chloroplast] + 0.0118793 prot_G01577 [chloroplast] + 0.0033811 prot_G01624 [chloroplast] + 0.00330264 prot_G01630 [chloroplast] + 0.0112498 prot_G01666 [chloroplast] + 0.0254697 prot_G01707 [chloroplast] + 0.00150243 prot_P56781 [chloroplast] + 0.0025454 prot_P56782 [chloroplast] + 0.00239724 prot_P56790 [chloroplast] + 0.00163125 prot_P60129 [chloroplast] + 0.00139477 prot_P61839 [chloroplast] + 0.00161446 prot_P62095 [chloroplast] + 0.00152104 prot_P62100 [chloroplast] + 0.00138054 prot_P62109 [chloroplast] + 0.00172321 prot_P62113 [chloroplast] => O2, oxygen [chloroplast] + 4 H+, proton [thylakoidLumen] + 2 Plastoquinol-9 [chloroplast]. photosystem II (EC 1.10.3.9), encoded by ATIshikawa_CG10010 and ATIshikawa_CG10200 and ATIshikawa_CG10510 and ATIshikawa_CG11170 and ATIshikawa_CG11190 and ATIshikawa_CG11460 and ATIshikawa_1G15610 and ATIshikawa_1G42930 and ATIshikawa_1G60460 and ATIshikawa_1G71010 and ATIshikawa_2G14360 and ATIshikawa_2G29790 and ATIshikawa_3G30240 and ATIshikawa_3G46160 and ATIshikawa_4G28850 and AtCg00070 and AtCg00080 and AtCg00220 and AtCg00300 and AtCg00550 and AtCg00560 and AtCg00570 and AtCg00690 and AtCg00700. KEGG R09503; MetaNetX MNXR112923.
- 2 H2O, water [chloroplast] + 4 H+, proton [chloroplast] + 4 Photon [chloroplast] + 2 Plastoquinone-9 [chloroplast] + 0.00586738 prot_G00210 [chloroplast] + 0.00847227 prot_G00221 [chloroplast] + 0.0043989 prot_G00256 [chloroplast] + 0.00851752 prot_G00338 [chloroplast] + 0.00354605 prot_G00504 [chloroplast] + 0.00411388 prot_G00621 [chloroplast] + 0.00334461 prot_G00713 [chloroplast] + 0.0106049 prot_G00799 [chloroplast] + 0.00721216 prot_G01132 [chloroplast] + 0.0033811 prot_G01571 [chloroplast] + 0.0118793 prot_G01577 [chloroplast] + 0.00330264 prot_G01630 [chloroplast] + 0.0112498 prot_G01666 [chloroplast] + 0.0170967 prot_G01700 [chloroplast] + 0.0254697 prot_G01707 [chloroplast] + 0.00150243 prot_P56781 [chloroplast] + 0.0025454 prot_P56782 [chloroplast] + 0.00239724 prot_P56790 [chloroplast] + 0.00163125 prot_P60129 [chloroplast] + 0.00139477 prot_P61839 [chloroplast] + 0.00161446 prot_P62095 [chloroplast] + 0.00152104 prot_P62100 [chloroplast] + 0.00138054 prot_P62109 [chloroplast] + 0.00172321 prot_P62113 [chloroplast] => O2, oxygen [chloroplast] + 4 H+, proton [thylakoidLumen] + 2 Plastoquinol-9 [chloroplast]. photosystem II (EC 1.10.3.9), encoded by ATIshikawa_CG10010 and ATIshikawa_CG10200 and ATIshikawa_CG10510 and ATIshikawa_CG11170 and ATIshikawa_CG11180 and ATIshikawa_CG11470 and ATIshikawa_1G15610 and ATIshikawa_1G42930 and ATIshikawa_1G60460 and ATIshikawa_1G71010 and ATIshikawa_2G14360 and ATIshikawa_2G29790 and ATIshikawa_3G30240 and ATIshikawa_3G46160 and ATIshikawa_4G28850 and AtCg00070 and AtCg00080 and AtCg00220 and AtCg00300 and AtCg00550 and AtCg00560 and AtCg00570 and AtCg00690 and AtCg00700. KEGG R09503; MetaNetX MNXR112923.
- 2 H2O, water [chloroplast] + 4 H+, proton [chloroplast] + 4 Photon [chloroplast] + 2 Plastoquinone-9 [chloroplast] + 0.00586738 prot_G00210 [chloroplast] + 0.00847227 prot_G00221 [chloroplast] + 0.0043989 prot_G00256 [chloroplast] + 0.00851752 prot_G00338 [chloroplast] + 0.00354605 prot_G00504 [chloroplast] + 0.00411388 prot_G00621 [chloroplast] + 0.00334461 prot_G00713 [chloroplast] + 0.0106049 prot_G00799 [chloroplast] + 0.00721216 prot_G01132 [chloroplast] + 0.0170967 prot_G01548 [chloroplast] + 0.0109669 prot_G01615 [chloroplast] + 0.00330264 prot_G01630 [chloroplast] + 0.0112498 prot_G01666 [chloroplast] + 0.0118793 prot_G01703 [chloroplast] + 0.0033811 prot_G01706 [chloroplast] + 0.00150243 prot_P56781 [chloroplast] + 0.0025454 prot_P56782 [chloroplast] + 0.00239724 prot_P56790 [chloroplast] + 0.00163125 prot_P60129 [chloroplast] + 0.00139477 prot_P61839 [chloroplast] + 0.00161446 prot_P62095 [chloroplast] + 0.00152104 prot_P62100 [chloroplast] + 0.00138054 prot_P62109 [chloroplast] + 0.00172321 prot_P62113 [chloroplast] => O2, oxygen [chloroplast] + 4 H+, proton [thylakoidLumen] + 2 Plastoquinol-9 [chloroplast]. photosystem II (EC 1.10.3.9), encoded by ATIshikawa_CG10140 and ATIshikawa_CG10200 and ATIshikawa_CG10210 and ATIshikawa_CG11170 and ATIshikawa_CG11350 and ATIshikawa_CG11460 and ATIshikawa_1G15610 and ATIshikawa_1G42930 and ATIshikawa_1G60460 and ATIshikawa_1G71010 and ATIshikawa_2G14360 and ATIshikawa_2G29790 and ATIshikawa_3G30240 and ATIshikawa_3G46160 and ATIshikawa_4G28850 and AtCg00070 and AtCg00080 and AtCg00220 and AtCg00300 and AtCg00550 and AtCg00560 and AtCg00570 and AtCg00690 and AtCg00700. KEGG R09503; MetaNetX MNXR112923.
- 2 H2O, water [chloroplast] + 4 H+, proton [chloroplast] + 4 Photon [chloroplast] + 2 Plastoquinone-9 [chloroplast] + 0.00586738 prot_G00210 [chloroplast] + 0.00847227 prot_G00221 [chloroplast] + 0.0043989 prot_G00256 [chloroplast] + 0.00851752 prot_G00338 [chloroplast] + 0.00354605 prot_G00504 [chloroplast] + 0.00411388 prot_G00621 [chloroplast] + 0.00334461 prot_G00713 [chloroplast] + 0.00721216 prot_G01132 [chloroplast] + 0.0106338 prot_G01526 [chloroplast] + 0.0033811 prot_G01571 [chloroplast] + 0.0118793 prot_G01577 [chloroplast] + 0.00330264 prot_G01630 [chloroplast] + 0.0254697 prot_G01643 [chloroplast] + 0.0170967 prot_G01661 [chloroplast] + 0.0112498 prot_G01666 [chloroplast] + 0.00150243 prot_P56781 [chloroplast] + 0.0025454 prot_P56782 [chloroplast] + 0.00239724 prot_P56790 [chloroplast] + 0.00163125 prot_P60129 [chloroplast] + 0.00139477 prot_P61839 [chloroplast] + 0.00161446 prot_P62095 [chloroplast] + 0.00152104 prot_P62100 [chloroplast] + 0.00138054 prot_P62109 [chloroplast] + 0.00172321 prot_P62113 [chloroplast] => O2, oxygen [chloroplast] + 4 H+, proton [thylakoidLumen] + 2 Plastoquinol-9 [chloroplast]. photosystem II (EC 1.10.3.9), encoded by ATIshikawa_CG10010 and ATIshikawa_CG10200 and ATIshikawa_CG10640 and ATIshikawa_CG11170 and ATIshikawa_CG11340 and ATIshikawa_CG11470 and ATIshikawa_1G15610 and ATIshikawa_1G42930 and ATIshikawa_1G60460 and ATIshikawa_1G71010 and ATIshikawa_2G14360 and ATIshikawa_2G29790 and ATIshikawa_3G30240 and ATIshikawa_4G28850 and ATIshikawa_5G64990 and AtCg00070 and AtCg00080 and AtCg00220 and AtCg00300 and AtCg00550 and AtCg00560 and AtCg00570 and AtCg00690 and AtCg00700. KEGG R09503; MetaNetX MNXR112923.
- 2 H2O, water [chloroplast] + 4 H+, proton [chloroplast] + 4 Photon [chloroplast] + 2 Plastoquinone-9 [chloroplast] + 0.00586738 prot_G00210 [chloroplast] + 0.00847227 prot_G00221 [chloroplast] + 0.0043989 prot_G00256 [chloroplast] + 0.00851752 prot_G00338 [chloroplast] + 0.00354605 prot_G00504 [chloroplast] + 0.00411388 prot_G00621 [chloroplast] + 0.00334461 prot_G00713 [chloroplast] + 0.0106049 prot_G00799 [chloroplast] + 0.00721216 prot_G01132 [chloroplast] + 0.0033811 prot_G01571 [chloroplast] + 0.0109669 prot_G01615 [chloroplast] + 0.00330264 prot_G01630 [chloroplast] + 0.0170967 prot_G01661 [chloroplast] + 0.0112498 prot_G01666 [chloroplast] + 0.0118793 prot_G01703 [chloroplast] + 0.00150243 prot_P56781 [chloroplast] + 0.0025454 prot_P56782 [chloroplast] + 0.00239724 prot_P56790 [chloroplast] + 0.00163125 prot_P60129 [chloroplast] + 0.00139477 prot_P61839 [chloroplast] + 0.00161446 prot_P62095 [chloroplast] + 0.00152104 prot_P62100 [chloroplast] + 0.00138054 prot_P62109 [chloroplast] + 0.00172321 prot_P62113 [chloroplast] => O2, oxygen [chloroplast] + 4 H+, proton [thylakoidLumen] + 2 Plastoquinol-9 [chloroplast]. photosystem II (EC 1.10.3.9), encoded by ATIshikawa_CG10140 and ATIshikawa_CG10200 and ATIshikawa_CG10210 and ATIshikawa_CG11170 and ATIshikawa_CG11340 and ATIshikawa_CG11470 and ATIshikawa_1G15610 and ATIshikawa_1G42930 and ATIshikawa_1G60460 and ATIshikawa_1G71010 and ATIshikawa_2G14360 and ATIshikawa_2G29790 and ATIshikawa_3G30240 and ATIshikawa_3G46160 and ATIshikawa_4G28850 and AtCg00070 and AtCg00080 and AtCg00220 and AtCg00300 and AtCg00550 and AtCg00560 and AtCg00570 and AtCg00690 and AtCg00700. KEGG R09503; MetaNetX MNXR112923.
- 2 H2O, water [chloroplast] + 4 H+, proton [chloroplast] + 4 Photon [chloroplast] + 2 Plastoquinone-9 [chloroplast] + 0.00586738 prot_G00210 [chloroplast] + 0.00847227 prot_G00221 [chloroplast] + 0.0043989 prot_G00256 [chloroplast] + 0.00851752 prot_G00338 [chloroplast] + 0.00354605 prot_G00504 [chloroplast] + 0.00411388 prot_G00621 [chloroplast] + 0.00334461 prot_G00713 [chloroplast] + 0.0106049 prot_G00799 [chloroplast] + 0.00721216 prot_G01132 [chloroplast] + 0.0118793 prot_G01573 [chloroplast] + 0.0109669 prot_G01615 [chloroplast] + 0.00330264 prot_G01630 [chloroplast] + 0.0170967 prot_G01661 [chloroplast] + 0.0112498 prot_G01666 [chloroplast] + 0.0033811 prot_G01706 [chloroplast] + 0.00150243 prot_P56781 [chloroplast] + 0.0025454 prot_P56782 [chloroplast] + 0.00239724 prot_P56790 [chloroplast] + 0.00163125 prot_P60129 [chloroplast] + 0.00139477 prot_P61839 [chloroplast] + 0.00161446 prot_P62095 [chloroplast] + 0.00152104 prot_P62100 [chloroplast] + 0.00138054 prot_P62109 [chloroplast] + 0.00172321 prot_P62113 [chloroplast] => O2, oxygen [chloroplast] + 4 H+, proton [thylakoidLumen] + 2 Plastoquinol-9 [chloroplast]. photosystem II (EC 1.10.3.9), encoded by ATIshikawa_CG10200 and ATIshikawa_CG10210 and ATIshikawa_CG10250 and ATIshikawa_CG11170 and ATIshikawa_CG11340 and ATIshikawa_CG11350 and ATIshikawa_1G15610 and ATIshikawa_1G42930 and ATIshikawa_1G60460 and ATIshikawa_1G71010 and ATIshikawa_2G14360 and ATIshikawa_2G29790 and ATIshikawa_3G30240 and ATIshikawa_3G46160 and ATIshikawa_4G28850 and AtCg00070 and AtCg00080 and AtCg00220 and AtCg00300 and AtCg00550 and AtCg00560 and AtCg00570 and AtCg00690 and AtCg00700. KEGG R09503; MetaNetX MNXR112923.
- 2 H2O, water [chloroplast] + 4 H+, proton [chloroplast] + 4 Photon [chloroplast] + 2 Plastoquinone-9 [chloroplast] + 0.00586738 prot_G00210 [chloroplast] + 0.00847227 prot_G00221 [chloroplast] + 0.0043989 prot_G00256 [chloroplast] + 0.00851752 prot_G00338 [chloroplast] + 0.00354605 prot_G00504 [chloroplast] + 0.00411388 prot_G00621 [chloroplast] + 0.00334461 prot_G00713 [chloroplast] + 0.0106049 prot_G00799 [chloroplast] + 0.00721216 prot_G01132 [chloroplast] + 0.0033811 prot_G01624 [chloroplast] + 0.00330264 prot_G01630 [chloroplast] + 0.0254697 prot_G01643 [chloroplast] + 0.0112498 prot_G01666 [chloroplast] + 0.0170967 prot_G01700 [chloroplast] + 0.0118793 prot_G01703 [chloroplast] + 0.00150243 prot_P56781 [chloroplast] + 0.0025454 prot_P56782 [chloroplast] + 0.00239724 prot_P56790 [chloroplast] + 0.00163125 prot_P60129 [chloroplast] + 0.00139477 prot_P61839 [chloroplast] + 0.00161446 prot_P62095 [chloroplast] + 0.00152104 prot_P62100 [chloroplast] + 0.00138054 prot_P62109 [chloroplast] + 0.00172321 prot_P62113 [chloroplast] => O2, oxygen [chloroplast] + 4 H+, proton [thylakoidLumen] + 2 Plastoquinol-9 [chloroplast]. photosystem II (EC 1.10.3.9), encoded by ATIshikawa_CG10140 and ATIshikawa_CG10200 and ATIshikawa_CG10640 and ATIshikawa_CG11170 and ATIshikawa_CG11180 and ATIshikawa_CG11190 and ATIshikawa_1G15610 and ATIshikawa_1G42930 and ATIshikawa_1G60460 and ATIshikawa_1G71010 and ATIshikawa_2G14360 and ATIshikawa_2G29790 and ATIshikawa_3G30240 and ATIshikawa_3G46160 and ATIshikawa_4G28850 and AtCg00070 and AtCg00080 and AtCg00220 and AtCg00300 and AtCg00550 and AtCg00560 and AtCg00570 and AtCg00690 and AtCg00700. KEGG R09503; MetaNetX MNXR112923.
- 2 H2O, water [chloroplast] + 4 H+, proton [chloroplast] + 4 Photon [chloroplast] + 2 Plastoquinone-9 [chloroplast] + 0.00586738 prot_G00210 [chloroplast] + 0.00847227 prot_G00221 [chloroplast] + 0.0043989 prot_G00256 [chloroplast] + 0.00851752 prot_G00338 [chloroplast] + 0.00354605 prot_G00504 [chloroplast] + 0.00411388 prot_G00621 [chloroplast] + 0.00334461 prot_G00713 [chloroplast] + 0.0106049 prot_G00799 [chloroplast] + 0.00721216 prot_G01132 [chloroplast] + 0.0170967 prot_G01548 [chloroplast] + 0.0033811 prot_G01571 [chloroplast] + 0.0118793 prot_G01577 [chloroplast] + 0.0109669 prot_G01615 [chloroplast] + 0.00330264 prot_G01630 [chloroplast] + 0.0112498 prot_G01666 [chloroplast] + 0.00150243 prot_P56781 [chloroplast] + 0.0025454 prot_P56782 [chloroplast] + 0.00239724 prot_P56790 [chloroplast] + 0.00163125 prot_P60129 [chloroplast] + 0.00139477 prot_P61839 [chloroplast] + 0.00161446 prot_P62095 [chloroplast] + 0.00152104 prot_P62100 [chloroplast] + 0.00138054 prot_P62109 [chloroplast] + 0.00172321 prot_P62113 [chloroplast] => O2, oxygen [chloroplast] + 4 H+, proton [thylakoidLumen] + 2 Plastoquinol-9 [chloroplast]. photosystem II (EC 1.10.3.9), encoded by ATIshikawa_CG10010 and ATIshikawa_CG10200 and ATIshikawa_CG10210 and ATIshikawa_CG11170 and ATIshikawa_CG11460 and ATIshikawa_CG11470 and ATIshikawa_1G15610 and ATIshikawa_1G42930 and ATIshikawa_1G60460 and ATIshikawa_1G71010 and ATIshikawa_2G14360 and ATIshikawa_2G29790 and ATIshikawa_3G30240 and ATIshikawa_3G46160 and ATIshikawa_4G28850 and AtCg00070 and AtCg00080 and AtCg00220 and AtCg00300 and AtCg00550 and AtCg00560 and AtCg00570 and AtCg00690 and AtCg00700. KEGG R09503; MetaNetX MNXR112923.
- 2 H2O, water [chloroplast] + 4 H+, proton [chloroplast] + 4 Photon [chloroplast] + 2 Plastoquinone-9 [chloroplast] + 0.00586738 prot_G00210 [chloroplast] + 0.00847227 prot_G00221 [chloroplast] + 0.0043989 prot_G00256 [chloroplast] + 0.00851752 prot_G00338 [chloroplast] + 0.00354605 prot_G00504 [chloroplast] + 0.00411388 prot_G00621 [chloroplast] + 0.00334461 prot_G00713 [chloroplast] + 0.0106049 prot_G00799 [chloroplast] + 0.00721216 prot_G01132 [chloroplast] + 0.0118793 prot_G01577 [chloroplast] + 0.00330264 prot_G01630 [chloroplast] + 0.0254391 prot_G01638 [chloroplast] + 0.0170967 prot_G01661 [chloroplast] + 0.0112498 prot_G01666 [chloroplast] + 0.0033811 prot_G01706 [chloroplast] + 0.00150243 prot_P56781 [chloroplast] + 0.0025454 prot_P56782 [chloroplast] + 0.00239724 prot_P56790 [chloroplast] + 0.00163125 prot_P60129 [chloroplast] + 0.00139477 prot_P61839 [chloroplast] + 0.00161446 prot_P62095 [chloroplast] + 0.00152104 prot_P62100 [chloroplast] + 0.00138054 prot_P62109 [chloroplast] + 0.00172321 prot_P62113 [chloroplast] => O2, oxygen [chloroplast] + 4 H+, proton [thylakoidLumen] + 2 Plastoquinol-9 [chloroplast]. photosystem II (EC 1.10.3.9), encoded by ATIshikawa_CG10010 and ATIshikawa_CG10200 and ATIshikawa_CG10440 and ATIshikawa_CG11170 and ATIshikawa_CG11340 and ATIshikawa_CG11350 and ATIshikawa_1G15610 and ATIshikawa_1G42930 and ATIshikawa_1G60460 and ATIshikawa_1G71010 and ATIshikawa_2G14360 and ATIshikawa_2G29790 and ATIshikawa_3G30240 and ATIshikawa_3G46160 and ATIshikawa_4G28850 and AtCg00070 and AtCg00080 and AtCg00220 and AtCg00300 and AtCg00550 and AtCg00560 and AtCg00570 and AtCg00690 and AtCg00700. KEGG R09503; MetaNetX MNXR112923.
- 2 H2O, water [chloroplast] + 4 H+, proton [chloroplast] + 4 Photon [chloroplast] + 2 Plastoquinone-9 [chloroplast] + 0.00586738 prot_G00210 [chloroplast] + 0.00847227 prot_G00221 [chloroplast] + 0.0043989 prot_G00256 [chloroplast] + 0.00851752 prot_G00338 [chloroplast] + 0.00354605 prot_G00504 [chloroplast] + 0.00411388 prot_G00621 [chloroplast] + 0.00334461 prot_G00713 [chloroplast] + 0.0106049 prot_G00799 [chloroplast] + 0.00721216 prot_G01132 [chloroplast] + 0.0118793 prot_G01573 [chloroplast] + 0.0033811 prot_G01624 [chloroplast] + 0.00330264 prot_G01630 [chloroplast] + 0.0112498 prot_G01666 [chloroplast] + 0.0170967 prot_G01700 [chloroplast] + 0.0254697 prot_G01707 [chloroplast] + 0.00150243 prot_P56781 [chloroplast] + 0.0025454 prot_P56782 [chloroplast] + 0.00239724 prot_P56790 [chloroplast] + 0.00163125 prot_P60129 [chloroplast] + 0.00139477 prot_P61839 [chloroplast] + 0.00161446 prot_P62095 [chloroplast] + 0.00152104 prot_P62100 [chloroplast] + 0.00138054 prot_P62109 [chloroplast] + 0.00172321 prot_P62113 [chloroplast] => O2, oxygen [chloroplast] + 4 H+, proton [thylakoidLumen] + 2 Plastoquinol-9 [chloroplast]. photosystem II (EC 1.10.3.9), encoded by ATIshikawa_CG10200 and ATIshikawa_CG10250 and ATIshikawa_CG10510 and ATIshikawa_CG11170 and ATIshikawa_CG11180 and ATIshikawa_CG11190 and ATIshikawa_1G15610 and ATIshikawa_1G42930 and ATIshikawa_1G60460 and ATIshikawa_1G71010 and ATIshikawa_2G14360 and ATIshikawa_2G29790 and ATIshikawa_3G30240 and ATIshikawa_3G46160 and ATIshikawa_4G28850 and AtCg00070 and AtCg00080 and AtCg00220 and AtCg00300 and AtCg00550 and AtCg00560 and AtCg00570 and AtCg00690 and AtCg00700. KEGG R09503; MetaNetX MNXR112923.
- 2 H2O, water [chloroplast] + 4 H+, proton [chloroplast] + 4 Photon [chloroplast] + 2 Plastoquinone-9 [chloroplast] + 0.00586738 prot_G00210 [chloroplast] + 0.00847227 prot_G00221 [chloroplast] + 0.0043989 prot_G00256 [chloroplast] + 0.00851752 prot_G00338 [chloroplast] + 0.00354605 prot_G00504 [chloroplast] + 0.00411388 prot_G00621 [chloroplast] + 0.00334461 prot_G00713 [chloroplast] + 0.0106049 prot_G00799 [chloroplast] + 0.00721216 prot_G01132 [chloroplast] + 0.0254697 prot_G01602 [chloroplast] + 0.00330264 prot_G01630 [chloroplast] + 0.0170967 prot_G01661 [chloroplast] + 0.0112498 prot_G01666 [chloroplast] + 0.0118793 prot_G01703 [chloroplast] + 0.0033811 prot_G01706 [chloroplast] + 0.00150243 prot_P56781 [chloroplast] + 0.0025454 prot_P56782 [chloroplast] + 0.00239724 prot_P56790 [chloroplast] + 0.00163125 prot_P60129 [chloroplast] + 0.00139477 prot_P61839 [chloroplast] + 0.00161446 prot_P62095 [chloroplast] + 0.00152104 prot_P62100 [chloroplast] + 0.00138054 prot_P62109 [chloroplast] + 0.00172321 prot_P62113 [chloroplast] => O2, oxygen [chloroplast] + 4 H+, proton [thylakoidLumen] + 2 Plastoquinol-9 [chloroplast]. photosystem II (EC 1.10.3.9), encoded by ATIshikawa_CG10140 and ATIshikawa_CG10200 and ATIshikawa_CG10300 and ATIshikawa_CG11170 and ATIshikawa_CG11340 and ATIshikawa_CG11350 and ATIshikawa_1G15610 and ATIshikawa_1G42930 and ATIshikawa_1G60460 and ATIshikawa_1G71010 and ATIshikawa_2G14360 and ATIshikawa_2G29790 and ATIshikawa_3G30240 and ATIshikawa_3G46160 and ATIshikawa_4G28850 and AtCg00070 and AtCg00080 and AtCg00220 and AtCg00300 and AtCg00550 and AtCg00560 and AtCg00570 and AtCg00690 and AtCg00700. KEGG R09503; MetaNetX MNXR112923.
- 2 H2O, water [chloroplast] + 4 H+, proton [chloroplast] + 4 Photon [chloroplast] + 2 Plastoquinone-9 [chloroplast] + 0.00586738 prot_G00210 [chloroplast] + 0.00847227 prot_G00221 [chloroplast] + 0.0043989 prot_G00256 [chloroplast] + 0.00851752 prot_G00338 [chloroplast] + 0.00354605 prot_G00504 [chloroplast] + 0.00411388 prot_G00621 [chloroplast] + 0.00334461 prot_G00713 [chloroplast] + 0.0106049 prot_G00799 [chloroplast] + 0.00721216 prot_G01132 [chloroplast] + 0.0170967 prot_G01548 [chloroplast] + 0.0118793 prot_G01577 [chloroplast] + 0.0254697 prot_G01602 [chloroplast] + 0.00330264 prot_G01630 [chloroplast] + 0.0112498 prot_G01666 [chloroplast] + 0.0033811 prot_G01706 [chloroplast] + 0.00150243 prot_P56781 [chloroplast] + 0.0025454 prot_P56782 [chloroplast] + 0.00239724 prot_P56790 [chloroplast] + 0.00163125 prot_P60129 [chloroplast] + 0.00139477 prot_P61839 [chloroplast] + 0.00161446 prot_P62095 [chloroplast] + 0.00152104 prot_P62100 [chloroplast] + 0.00138054 prot_P62109 [chloroplast] + 0.00172321 prot_P62113 [chloroplast] => O2, oxygen [chloroplast] + 4 H+, proton [thylakoidLumen] + 2 Plastoquinol-9 [chloroplast]. photosystem II (EC 1.10.3.9), encoded by ATIshikawa_CG10010 and ATIshikawa_CG10200 and ATIshikawa_CG10300 and ATIshikawa_CG11170 and ATIshikawa_CG11350 and ATIshikawa_CG11460 and ATIshikawa_1G15610 and ATIshikawa_1G42930 and ATIshikawa_1G60460 and ATIshikawa_1G71010 and ATIshikawa_2G14360 and ATIshikawa_2G29790 and ATIshikawa_3G30240 and ATIshikawa_3G46160 and ATIshikawa_4G28850 and AtCg00070 and AtCg00080 and AtCg00220 and AtCg00300 and AtCg00550 and AtCg00560 and AtCg00570 and AtCg00690 and AtCg00700. KEGG R09503; MetaNetX MNXR112923.
- 2 H2O, water [chloroplast] + 4 H+, proton [chloroplast] + 4 Photon [chloroplast] + 2 Plastoquinone-9 [chloroplast] + 0.00586738 prot_G00210 [chloroplast] + 0.00847227 prot_G00221 [chloroplast] + 0.0043989 prot_G00256 [chloroplast] + 0.00851752 prot_G00338 [chloroplast] + 0.00354605 prot_G00504 [chloroplast] + 0.00411388 prot_G00621 [chloroplast] + 0.00334461 prot_G00713 [chloroplast] + 0.0106049 prot_G00799 [chloroplast] + 0.00721216 prot_G01132 [chloroplast] + 0.0033811 prot_G01571 [chloroplast] + 0.0118793 prot_G01577 [chloroplast] + 0.0254697 prot_G01602 [chloroplast] + 0.00330264 prot_G01630 [chloroplast] + 0.0170967 prot_G01661 [chloroplast] + 0.0112498 prot_G01666 [chloroplast] + 0.00150243 prot_P56781 [chloroplast] + 0.0025454 prot_P56782 [chloroplast] + 0.00239724 prot_P56790 [chloroplast] + 0.00163125 prot_P60129 [chloroplast] + 0.00139477 prot_P61839 [chloroplast] + 0.00161446 prot_P62095 [chloroplast] + 0.00152104 prot_P62100 [chloroplast] + 0.00138054 prot_P62109 [chloroplast] + 0.00172321 prot_P62113 [chloroplast] => O2, oxygen [chloroplast] + 4 H+, proton [thylakoidLumen] + 2 Plastoquinol-9 [chloroplast]. photosystem II (EC 1.10.3.9), encoded by ATIshikawa_CG10010 and ATIshikawa_CG10200 and ATIshikawa_CG10300 and ATIshikawa_CG11170 and ATIshikawa_CG11340 and ATIshikawa_CG11470 and ATIshikawa_1G15610 and ATIshikawa_1G42930 and ATIshikawa_1G60460 and ATIshikawa_1G71010 and ATIshikawa_2G14360 and ATIshikawa_2G29790 and ATIshikawa_3G30240 and ATIshikawa_3G46160 and ATIshikawa_4G28850 and AtCg00070 and AtCg00080 and AtCg00220 and AtCg00300 and AtCg00550 and AtCg00560 and AtCg00570 and AtCg00690 and AtCg00700. KEGG R09503; MetaNetX MNXR112923.
- 2 H2O, water [chloroplast] + 4 H+, proton [chloroplast] + 4 Photon [chloroplast] + 2 Plastoquinone-9 [chloroplast] + 0.00586738 prot_G00210 [chloroplast] + 0.00847227 prot_G00221 [chloroplast] + 0.0043989 prot_G00256 [chloroplast] + 0.00851752 prot_G00338 [chloroplast] + 0.00354605 prot_G00504 [chloroplast] + 0.00411388 prot_G00621 [chloroplast] + 0.00334461 prot_G00713 [chloroplast] + 0.0106049 prot_G00799 [chloroplast] + 0.00721216 prot_G01132 [chloroplast] + 0.0170967 prot_G01548 [chloroplast] + 0.0118793 prot_G01573 [chloroplast] + 0.0109669 prot_G01615 [chloroplast] + 0.0033811 prot_G01624 [chloroplast] + 0.00330264 prot_G01630 [chloroplast] + 0.0112498 prot_G01666 [chloroplast] + 0.00150243 prot_P56781 [chloroplast] + 0.0025454 prot_P56782 [chloroplast] + 0.00239724 prot_P56790 [chloroplast] + 0.00163125 prot_P60129 [chloroplast] + 0.00139477 prot_P61839 [chloroplast] + 0.00161446 prot_P62095 [chloroplast] + 0.00152104 prot_P62100 [chloroplast] + 0.00138054 prot_P62109 [chloroplast] + 0.00172321 prot_P62113 [chloroplast] => O2, oxygen [chloroplast] + 4 H+, proton [thylakoidLumen] + 2 Plastoquinol-9 [chloroplast]. photosystem II (EC 1.10.3.9), encoded by ATIshikawa_CG10200 and ATIshikawa_CG10210 and ATIshikawa_CG10250 and ATIshikawa_CG11170 and ATIshikawa_CG11190 and ATIshikawa_CG11460 and ATIshikawa_1G15610 and ATIshikawa_1G42930 and ATIshikawa_1G60460 and ATIshikawa_1G71010 and ATIshikawa_2G14360 and ATIshikawa_2G29790 and ATIshikawa_3G30240 and ATIshikawa_3G46160 and ATIshikawa_4G28850 and AtCg00070 and AtCg00080 and AtCg00220 and AtCg00300 and AtCg00550 and AtCg00560 and AtCg00570 and AtCg00690 and AtCg00700. KEGG R09503; MetaNetX MNXR112923.
- 2 H2O, water [chloroplast] + 4 H+, proton [chloroplast] + 4 Photon [chloroplast] + 2 Plastoquinone-9 [chloroplast] + 0.00586738 prot_G00210 [chloroplast] + 0.00847227 prot_G00221 [chloroplast] + 0.0043989 prot_G00256 [chloroplast] + 0.00851752 prot_G00338 [chloroplast] + 0.00354605 prot_G00504 [chloroplast] + 0.00411388 prot_G00621 [chloroplast] + 0.00334461 prot_G00713 [chloroplast] + 0.00721216 prot_G01132 [chloroplast] + 0.0106338 prot_G01526 [chloroplast] + 0.0118793 prot_G01573 [chloroplast] + 0.00330264 prot_G01630 [chloroplast] + 0.0170967 prot_G01661 [chloroplast] + 0.0112498 prot_G01666 [chloroplast] + 0.0033811 prot_G01706 [chloroplast] + 0.0254697 prot_G01707 [chloroplast] + 0.00150243 prot_P56781 [chloroplast] + 0.0025454 prot_P56782 [chloroplast] + 0.00239724 prot_P56790 [chloroplast] + 0.00163125 prot_P60129 [chloroplast] + 0.00139477 prot_P61839 [chloroplast] + 0.00161446 prot_P62095 [chloroplast] + 0.00152104 prot_P62100 [chloroplast] + 0.00138054 prot_P62109 [chloroplast] + 0.00172321 prot_P62113 [chloroplast] => O2, oxygen [chloroplast] + 4 H+, proton [thylakoidLumen] + 2 Plastoquinol-9 [chloroplast]. photosystem II (EC 1.10.3.9), encoded by ATIshikawa_CG10200 and ATIshikawa_CG10250 and ATIshikawa_CG10510 and ATIshikawa_CG11170 and ATIshikawa_CG11340 and ATIshikawa_CG11350 and ATIshikawa_1G15610 and ATIshikawa_1G42930 and ATIshikawa_1G60460 and ATIshikawa_1G71010 and ATIshikawa_2G14360 and ATIshikawa_2G29790 and ATIshikawa_3G30240 and ATIshikawa_4G28850 and ATIshikawa_5G64990 and AtCg00070 and AtCg00080 and AtCg00220 and AtCg00300 and AtCg00550 and AtCg00560 and AtCg00570 and AtCg00690 and AtCg00700. KEGG R09503; MetaNetX MNXR112923.